Pathway: Carbon metabolism - Candidatus Electrothrix aestuarii
KEGG pathway eaj01200
Organism: Candidatus Electrothrix aestuarii (Prokaryotes > Bacteria > Thermodesulfobacteriota > Electrothrix)
The steps and any description are KEGG's general ones. This genome's genes are matched to them by orthology.
Only part of this genome's gene assignments is listed here.
Class: Pathway map

Carbon metabolism is the most basic aspect of life. This map presents an overall view of central carbon metabolism, where the number of carbons is shown for each compound denoted by a circle, excluding a cofactor (CoA, CoM, THF, or THMPT) that is replaced by an asterisk. The map contains carbon utilization pathways of glycolysis (map00010), pentose phosphate pathway (map00030), and citrate cycle (map00020), and six known carbon fixation pathways (map00710 and map00720) as well as some pathways of methane metabolism (map00680). The six carbon fixation pathways are: (1) reductive pentose phosphate cycle (Calvin cycle) in plants and cyanobacteria that perform oxygenic photosynthesis, (2) reductive citrate cycle in photosynthetic green sulfur bacteria and some chemolithoautotrophs, (3) 3-hydroxypropionate bi-cycle in photosynthetic green nonsulfur bacteria, two variants of 4-hydroxybutyrate pathways in Crenarchaeota called (4) hydroxypropionate-hydroxybutyrate cycle and (5) dicarboxylate-hydroxybutyrate cycle, and (6) reductive acetyl-CoA pathway in methanogenic bacteria.

Pentose phosphate pathway, non-oxidative phase, fructose-6P => ribose-5P (module M00007, complete in this genome)
(1) D-Fructose 6-phosphate + D-Glyceraldehyde 3-phosphate <=> D-Erythrose 4-phosphate + D-Xylulose 5-phosphate. Reaction R01067.
(2) D-Erythrose 4-phosphate + D-Fructose 6-phosphate <=> Sedoheptulose 7-phosphate + D-Glyceraldehyde 3-phosphate. Sedoheptulose 7-phosphate + D-Glyceraldehyde 3-phosphate <=> D-Erythrose 4-phosphate + D-Fructose 6-phosphate (R08575, EC 2.2.1.2). Catalysed by transaldolase: fsa (Q3M24_06935).
(3) Sedoheptulose 7-phosphate + D-Glyceraldehyde 3-phosphate <=> D-Ribose 5-phosphate + D-Xylulose 5-phosphate. Reaction R01641.
(4) D-Xylulose 5-phosphate <=> D-Ribulose 5-phosphate. D-Ribulose 5-phosphate <=> D-Xylulose 5-phosphate (R01529, EC 5.1.3.1). Catalysed by ribulose-phosphate 3-epimerase: rpe (Q3M24_05615).
(5) D-Ribulose 5-phosphate <=> D-Ribose 5-phosphate. D-Ribose 5-phosphate <=> D-Ribulose 5-phosphate (R01056, EC 5.3.1.6). Catalysed by ribose 5-phosphate isomerase B: rpiB (Q3M24_08290).

Entner-Doudoroff pathway, glucose-6P => glyceraldehyde-3P + pyruvate (module M00008, complete in this genome)
(1) beta-D-Glucose 6-phosphate => D-Glucono-1,5-lactone 6-phosphate. beta-D-Glucose 6-phosphate + NADP+ <=> D-Glucono-1,5-lactone 6-phosphate + NADPH + H+ (R02736, EC 1.1.1.363, 1.1.1.49). Catalysed by glucose-6-phosphate 1-dehydrogenase: zwf (Q3M24_07210).
(2) D-Glucono-1,5-lactone 6-phosphate => 6-Phospho-D-gluconate. D-Glucono-1,5-lactone 6-phosphate + H2O <=> 6-Phospho-D-gluconate (R02035, EC 3.1.1.31). Catalysed by 6-phosphogluconolactonase: pgl (Q3M24_08635).
(3) 6-Phospho-D-gluconate => 2-Dehydro-3-deoxy-6-phospho-D-gluconate. 6-Phospho-D-gluconate <=> 2-Dehydro-3-deoxy-6-phospho-D-gluconate + H2O (R02036, EC 4.2.1.12). Catalysed by phosphogluconate dehydratase: edd (Q3M24_08395).
(4) 2-Dehydro-3-deoxy-6-phospho-D-gluconate <=> D-Glyceraldehyde 3-phosphate + Pyruvate. Reaction R05605.

Cysteine biosynthesis, serine => cysteine (module M00021, complete in this genome)
(1) L-Serine => O-Acetyl-L-serine. L-Serine + Acetyl-CoA <=> O-Acetyl-L-serine + CoA (R00586, EC 2.3.1.30). Catalysed by serine O-acetyltransferase: Q3M24_05270.
(2) O-Acetyl-L-serine + Hydrogen sulfide => L-Cysteine. O-Acetyl-L-serine + Hydrogen sulfide <=> L-Cysteine + Acetate (R00897, EC 2.5.1.47). Catalysed by cysteine synthase: cysK (Q3M24_09775).

Citrate cycle, first carbon oxidation, oxaloacetate => 2-oxoglutarate (module M00010, complete in this genome)
(1) Oxaloacetate + Acetyl-CoA <=> Citrate. Reaction R00351.
(2) Citrate => Isocitrate. Citrate <=> cis-Aconitate + H2O (R01325, EC 4.2.1.3). Catalysed by aconitate hydratase A / 2-methylisocitrate dehydratase: acnA (Q3M24_19885). Then: Isocitrate <=> cis-Aconitate + H2O (R01900, EC 4.2.1.3). Catalysed by aconitate hydratase A / 2-methylisocitrate dehydratase: acnA. Alternatively: Citrate <=> Isocitrate (R01324, EC 4.2.1.3). Catalysed by aconitate hydratase A / 2-methylisocitrate dehydratase: acnA.
(3) Isocitrate => 2-Oxoglutarate. Isocitrate + NADP+ <=> Oxalosuccinate + NADPH + H+ (R01899, EC 1.1.1.42). Catalysed by isocitrate dehydrogenase: Q3M24_04795. Then: Oxalosuccinate <=> 2-Oxoglutarate + CO2 (R00268, EC 1.1.1.42). Catalysed by isocitrate dehydrogenase: Q3M24_04795. Alternatively: Isocitrate + NADP+ <=> 2-Oxoglutarate + CO2 + NADPH + H+ (R00267, EC 1.1.1.42). Catalysed by isocitrate dehydrogenase: Q3M24_04795.

CAM (Crassulacean acid metabolism), dark (module M00168, complete in this genome)
(1) Phosphoenolpyruvate + CO2 => Oxaloacetate. Orthophosphate + Oxaloacetate <=> H2O + Phosphoenolpyruvate + CO2 (R00345, EC 4.1.1.31). Catalysed by phosphoenolpyruvate carboxylase: ppcA (Q3M24_15490).
(2) Oxaloacetate <=> (S)-Malate. (S)-Malate + NAD+ <=> Oxaloacetate + NADH + H+ (R00342, EC 1.1.1.37). Catalysed by malate dehydrogenase: mdh (Q3M24_00435), Q3M24_15955.

Reductive citrate cycle (Arnon-Buchanan cycle) (module M00173, partly present)
(1) Acetyl-CoA <=> Pyruvate. 2 Reduced ferredoxin + Acetyl-CoA + CO2 + 2 H+ <=> 2 Oxidized ferredoxin + Pyruvate + CoA (R01196, EC 1.2.7.1). Catalysed by pyruvate-ferredoxin/flavodoxin oxidoreductase: nifJ (Q3M24_14415). Alternatively: Pyruvate + CoA + Oxidized flavodoxin <=> Acetyl-CoA + CO2 + Reduced flavodoxin (R10866, EC 1.2.8.1). Catalysed by pyruvate-ferredoxin/flavodoxin oxidoreductase: nifJ.
(2) Pyruvate => Phosphoenolpyruvate. ATP + Pyruvate + H2O <=> AMP + Phosphoenolpyruvate + Orthophosphate (R00199, EC 2.7.9.2). Catalysed by pyruvate, water dikinase: ppsA (Q3M24_21525).
(3) Phosphoenolpyruvate => Oxaloacetate. Reaction R00345 (ppcA), as in step 1 of module M00168.
- Alternative to steps 2-3: Pyruvate => Oxaloacetate. ATP + Pyruvate + HCO3- <=> ADP + Orthophosphate + Oxaloacetate (R00344, EC 6.4.1.1). Catalysed by pyruvate carboxylase subunit A: Q3M24_08005.
(4) Oxaloacetate <=> (S)-Malate. Reaction R00342 (mdh, Q3M24_15955), as in step 2 of module M00168.
(5) (S)-Malate <=> Fumarate. Reaction R01082.
(6) Fumarate <=> Succinate. Reaction R02164 or R00402.
(7) Succinate <=> Succinyl-CoA. ATP + Succinate + CoA <=> ADP + Orthophosphate + Succinyl-CoA (R00405, EC 6.2.1.5). Catalysed by succinyl-CoA synthetase alpha subunit: sucD (Q3M24_13670); succinyl-CoA synthetase beta subunit: sucC (Q3M24_13665).
(8) Succinyl-CoA <=> 2-Oxoglutarate. Reaction R01197.
(9) 2-Oxoglutarate <=> Isocitrate. Reaction R00267 (Q3M24_04795), as in step 3 of module M00010.
(10) Isocitrate => cis-Aconitate. Reaction R01900 (acnA), as in step 2 of module M00010.
(11) cis-Aconitate => Citrate. Reaction R01325 (acnA), as in step 2 of module M00010.
(12) Citrate => (3S)-Citryl-CoA. Reaction R01322.
(13) (3S)-Citryl-CoA => Oxaloacetate + Acetyl-CoA. Reaction R00354.

Glycolysis, core module involving three-carbon compounds (module M00002, partly present)
(1) Glycerone phosphate <=> D-Glyceraldehyde 3-phosphate. D-Glyceraldehyde 3-phosphate <=> Glycerone phosphate (R01015, EC 5.3.1.1). Catalysed by triosephosphate isomerase (TIM): tpiA (Q3M24_10165).
(2) D-Glyceraldehyde 3-phosphate <=> 3-Phospho-D-glyceroyl phosphate. D-Glyceraldehyde 3-phosphate + Orthophosphate + NAD+ <=> 3-Phospho-D-glyceroyl phosphate + NADH + H+ (R01061, EC 1.2.1.12). Catalysed by glyceraldehyde 3-phosphate dehydrogenase (phosphorylating): gap (Q3M24_07930).
(3) 3-Phospho-D-glyceroyl phosphate <=> 3-Phospho-D-glycerate. Reaction R01512.
(4) 3-Phospho-D-glycerate <=> 2-Phospho-D-glycerate. 2-Phospho-D-glycerate <=> 3-Phospho-D-glycerate (R01518, EC 5.4.2.12). Catalysed by 2,3-bisphosphoglycerate-independent phosphoglycerate mutase: gpmI (Q3M24_10395); 2,3-bisphosphoglycerate-independent phosphoglycerate mutase: Q3M24_10570.
(5) 2-Phospho-D-glycerate <=> Phosphoenolpyruvate. 2-Phospho-D-glycerate <=> Phosphoenolpyruvate + H2O (R00658, EC 4.2.1.11). Catalysed by enolase 1/2/3: eno (Q3M24_14180).
(6) Phosphoenolpyruvate => Pyruvate. Reaction R00200.

Serine biosynthesis, glycerate-3P => serine (module M00020, partly present)
(1) 3-Phospho-D-glycerate => 3-Phosphonooxypyruvate. 3-Phospho-D-glycerate + NAD+ <=> 3-Phosphonooxypyruvate + NADH + H+ (R01513, EC 1.1.1.95). Catalysed by D-3-phosphoglycerate dehydrogenase / 2-oxoglutarate reductase: Q3M24_20255, serA (Q3M24_21805).
(2) 3-Phosphonooxypyruvate => O-Phospho-L-serine. O-Phospho-L-serine + 2-Oxoglutarate <=> 3-Phosphonooxypyruvate + L-Glutamate (R04173, EC 2.6.1.52). Catalysed by phosphoserine aminotransferase: serC (Q3M24_17760).
(3) O-Phospho-L-serine => L-Serine. Reaction R00582.

Propanoyl-CoA metabolism, propanoyl-CoA => succinyl-CoA (module M00741, partly present)
(1) Propanoyl-CoA => (S)-Methylmalonyl-CoA. ATP + Propanoyl-CoA + HCO3- <=> ADP + Orthophosphate + (S)-Methylmalonyl-CoA (R01859, EC 6.4.1.3). Catalysed by propionyl-CoA carboxylase alpha subunit: accC (Q3M24_10180); propionyl-CoA carboxylase beta subunit: Q3M24_22580.
(2) (S)-Methylmalonyl-CoA => (R)-Methylmalonyl-CoA. (R)-Methylmalonyl-CoA <=> (S)-Methylmalonyl-CoA (R02765, EC 5.1.99.1). Catalysed by methylmalonyl-CoA/ethylmalonyl-CoA epimerase: mce (Q3M24_22575).
(3) (R)-Methylmalonyl-CoA => Succinyl-CoA. Reaction R00833.

Further reactions
- (2S)-Ethylmalonyl-CoA <=> (2R)-Ethylmalonyl-CoA (R09979, EC 5.1.99.1). Catalysed by methylmalonyl-CoA/ethylmalonyl-CoA epimerase: mce.
- D-Fructose 1,6-bisphosphate => D-Fructose 6-phosphate. D-Fructose 1,6-bisphosphate + H2O <=> D-Fructose 6-phosphate + Orthophosphate (R00762, EC 3.1.3.11). Catalysed by fructose-1,6-bisphosphatase I: fbp (Q3M24_23155).
- alpha-D-Glucose => alpha-D-Glucose 6-phosphate. ATP + alpha-D-Glucose <=> ADP + alpha-D-Glucose 6-phosphate (R01786, EC 2.7.1.2). Catalysed by glucokinase: glk (Q3M24_16880).
- Glycine => L-Serine. 5,10-Methylenetetrahydrofolate + Glycine + H2O <=> Tetrahydrofolate + L-Serine (R00945, EC 2.1.2.1). Catalysed by glycine hydroxymethyltransferase: glyA (Q3M24_08295).
- beta-D-Glucose 6-phosphate => D-Glucono-1,5-lactone 6-phosphate. beta-D-Glucose 6-phosphate + NAD+ <=> D-Glucono-1,5-lactone 6-phosphate + NADH + H+ (R10907, EC 1.1.1.363). Catalysed by glucose-6-phosphate 1-dehydrogenase: zwf.
- Coenzyme M 7-mercaptoheptanoylthreonine-phosphate heterodisulfide => Coenzyme B + Coenzyme M. Coenzyme B + Coenzyme M + 2 Oxidized ferredoxin <=> Coenzyme M 7-mercaptoheptanoylthreonine-phosphate heterodisulfide + 2 Reduced ferredoxin + 2 H+ (R11931, EC 1.8.7.3). Catalysed by heterodisulfide reductase subunit A2: Q3M24_19840; heterodisulfide reductase subunit B2: Q3M24_02705; heterodisulfide reductase subunit C2: Q3M24_05840.
- Coenzyme M 7-mercaptoheptanoylthreonine-phosphate heterodisulfide => Coenzyme B + Coenzyme M. Coenzyme B + Coenzyme M + 2 Coenzyme F420 + 2 Reduced ferredoxin + 2 H+ <=> Coenzyme M 7-mercaptoheptanoylthreonine-phosphate heterodisulfide + 2 Reduced coenzyme F420 + 2 Oxidized ferredoxin (R11928, EC 1.8.98.4). Catalysed by heterodisulfide reductase subunit A2: Q3M24_19840; heterodisulfide reductase subunit B2: Q3M24_02705; heterodisulfide reductase subunit C2: Q3M24_05840.
- Coenzyme M 7-mercaptoheptanoylthreonine-phosphate heterodisulfide => Coenzyme B + Coenzyme M. Coenzyme B + Coenzyme M + 2 Reduced ferredoxin + 2 H+ <=> Coenzyme M 7-mercaptoheptanoylthreonine-phosphate heterodisulfide + 2 Oxidized ferredoxin + 2 Hydrogen (R11943, EC 1.8.98.5). Catalysed by heterodisulfide reductase subunit A2: Q3M24_19840; heterodisulfide reductase subunit B2: Q3M24_02705; heterodisulfide reductase subunit C2: Q3M24_05840; F420-non-reducing hydrogenase large subunit: Q3M24_02725; F420-non-reducing hydrogenase iron-sulfur subunit: Q3M24_16540, Q3M24_19850.
- Coenzyme M 7-mercaptoheptanoylthreonine-phosphate heterodisulfide => Coenzyme B + Coenzyme M. Coenzyme B + Coenzyme M + 2 Reduced ferredoxin + 2 CO2 + 2 H+ <=> Coenzyme M 7-mercaptoheptanoylthreonine-phosphate heterodisulfide + 2 Oxidized ferredoxin + 2 Formate (R11944, EC 1.8.98.6). Catalysed by heterodisulfide reductase subunit A2: Q3M24_19840; heterodisulfide reductase subunit B2: Q3M24_02705; heterodisulfide reductase subunit C2: Q3M24_05840; F420-non-reducing hydrogenase iron-sulfur subunit: Q3M24_16540, Q3M24_19850.
- Acetate => Acetyl-CoA. ATP + Acetate + CoA <=> AMP + Diphosphate + Acetyl-CoA (R00235, EC 6.2.1.1). Catalysed by acetyl-CoA synthetase: acs (Q3M24_00245).
- Acetyl-CoA => 5-Methyl-5,6,7,8-tetrahydromethanopterin. Acetyl-CoA + 5,6,7,8-Tetrahydromethanopterin <=> CoA + 5-Methyl-5,6,7,8-tetrahydromethanopterin + CO (R09096). Catalysed by acetyl-CoA decarbonylase/synthase, CODH/ACS complex subunit gamma: acsC (Q3M24_13035).
- CO2 <=> CO. CO + H2O + 2 Oxidized ferredoxin <=> CO2 + 2 Reduced ferredoxin + 2 H+ (R07157, EC 1.2.7.4). Catalysed by anaerobic carbon-monoxide dehydrogenase catalytic subunit: cooS (Q3M24_13015), cooS (Q3M24_14560).
- 10-Formyltetrahydrofolate => 5,10-Methenyltetrahydrofolate. 5,10-Methenyltetrahydrofolate + H2O <=> 10-Formyltetrahydrofolate + H+ (R01655, EC 3.5.4.9). Catalysed by methylenetetrahydrofolate dehydrogenase (NADP+) / methenyltetrahydrofolate cyclohydrolase: folD (Q3M24_13010).
- 5,10-Methenyltetrahydrofolate => 5,10-Methylenetetrahydrofolate. 5,10-Methylenetetrahydrofolate + NADP+ <=> 5,10-Methenyltetrahydrofolate + NADPH (R01220, EC 1.5.1.5). Catalysed by methylenetetrahydrofolate dehydrogenase (NADP+) / methenyltetrahydrofolate cyclohydrolase: folD.
- 5-Methyltetrahydrofolate + CO => Acetyl-CoA + Tetrahydrofolate. Tetrahydrofolate + Acetyl-CoA <=> 5-Methyltetrahydrofolate + CoA + CO (R10243, EC 2.3.1.169). Catalysed by acetyl-CoA decarbonylase/synthase, CODH/ACS complex subunit gamma: acsC; acetyl-CoA synthase: acsB (Q3M24_13030).
- CO => Acetyl-CoA. Acetyl-CoA + Tetrahydrosarcinapterin <=> CoA + 5-Methyl-H4SPT + CO (R10219). Catalysed by acetyl-CoA decarbonylase/synthase, CODH/ACS complex subunit gamma: acsC.
- 2-Oxoglutarate <=> L-Glutamate. L-Glutamate + NADP+ + H2O <=> 2-Oxoglutarate + Ammonia + NADPH + H+ (R00248, EC 1.4.1.3). Catalysed by glutamate dehydrogenase (NAD(P)+): Q3M24_08535.
- (Z)-But-2-ene-1,2,3-tricarboxylate <=> (2S,3R)-3-Hydroxybutane-1,2,3-tricarboxylate. (2S,3R)-3-Hydroxybutane-1,2,3-tricarboxylate <=> (Z)-But-2-ene-1,2,3-tricarboxylate + H2O (R04425, EC 4.2.1.99). Catalysed by aconitate hydratase A / 2-methylisocitrate dehydratase: acnA.
- Formate => CO2. Formate + NAD+ <=> H+ + CO2 + NADH (R00519, EC 1.17.1.9). Catalysed by formate dehydrogenase major subunit: fdhF (Q3M24_16545), fdhF (Q3M24_18980).

Modules complete in this genome
- Cysteine biosynthesis, serine => cysteine (M00021)
- Citrate cycle, first carbon oxidation, oxaloacetate => 2-oxoglutarate (M00010)
- Citrate cycle, second carbon oxidation, 2-oxoglutarate => oxaloacetate (M00011)
- Pentose phosphate pathway, non-oxidative phase, fructose-6P => ribose-5P (M00007)
- Entner-Doudoroff pathway, glucose-6P => glyceraldehyde-3P + pyruvate (M00008)
- CAM (Crassulacean acid metabolism), dark (M00168)
- Pyruvate oxidation, pyruvate => acetyl-CoA (M00307)
